# Biosynthesis of secondary metabolites - Lactococcus allomyrinae (part 2 of 2)
KEGG pathway lact01110
Organism: Lactococcus allomyrinae (Prokaryotes > Bacteria > Bacilli > Lactococcus)
Derived from the reference map by orthology, which does not show that the pathway is active here.

## Further reactions
* Malonyl-CoA <=> Dodecanoyl-[acyl-carrier protein]. Malonyl-CoA + Acetyl-CoA <=> Dodecanoyl-[acyl-carrier protein] (R11671). Catalysed by 3-oxoacyl-[acyl-carrier protein] reductase: fabG (D7I46_01910), D7I46_01980; enoyl-[acyl-carrier protein] reductase I: fabI (D7I46_00260); [acyl-carrier-protein] S-malonyltransferase: fabD.
* Pyruvate <=> Phosphoenolpyruvate. ATP + Pyruvate <=> ADP + Phosphoenolpyruvate (R00200, EC 2.7.1.40). Catalysed by pyruvate kinase: pyk (D7I46_03185).
* Pyruvate <=> Acetyl-CoA. Pyruvate + CoA + NAD+ <=> Acetyl-CoA + CO2 + NADH + H+ (R00209, EC 1.2.1.104). Catalysed by pyruvate dehydrogenase E1 component subunit alpha: D7I46_10270; pyruvate dehydrogenase E1 component subunit beta: D7I46_10265; dihydrolipoyl dehydrogenase: lpdA; pyruvate dehydrogenase E2 component (dihydrolipoyllysine-residue acetyltransferase): D7I46_10260.
* Pyruvate <=> Acetyl-CoA. 2 Reduced ferredoxin + Acetyl-CoA + CO2 + 2 H+ <=> 2 Oxidized ferredoxin + Pyruvate + CoA (R01196, EC 1.2.7.1). Catalysed by pyruvate-ferredoxin/flavodoxin oxidoreductase: nifJ (D7I46_12685).
* L-Tyrosine <=> 3-(4-Hydroxyphenyl)pyruvate. L-Tyrosine + 2-Oxoglutarate <=> 3-(4-Hydroxyphenyl)pyruvate + L-Glutamate (R00734, EC 2.6.1.9). Catalysed by histidinol-phosphate aminotransferase: D7I46_03205.
* Dimethylallyl diphosphate <=> tRNA containing 6-isopentenyladenosine. Dimethylallyl diphosphate + tRNA adenine <=> Diphosphate + tRNA containing 6-isopentenyladenosine (R01122, EC 2.5.1.75). Catalysed by tRNA dimethylallyltransferase: miaA (D7I46_00515).
* (S)-2-Acetolactate <=> (R)-Acetoin. (S)-2-Acetolactate <=> (R)-Acetoin + CO2 (R02948, EC 4.1.1.5). Catalysed by acetolactate decarboxylase: D7I46_03690, budA (D7I46_03795).
* Diacetyl <=> (S)-Acetoin. Diacetyl + NADH + H+ <=> (S)-Acetoin + NAD+ (R09078, EC 1.1.1.304). Catalysed by meso-butanediol dehydrogenase / (S,S)-butanediol dehydrogenase / diacetyl reductase: D7I46_05180.
* L-Valine <=> 3-Methyl-2-oxobutanoic acid. L-Valine + Pyruvate <=> 3-Methyl-2-oxobutanoic acid + L-Alanine (R01215, EC 2.6.1.66). Catalysed by alanine-synthesizing transaminase: D7I46_10835.
* 2-Oxoglutarate <=> Succinyl-CoA. 2-Oxoglutarate + CoA + NAD+ <=> Succinyl-CoA + CO2 + NADH + H+ (R08549, EC 1.2.1.105). Catalysed by dihydrolipoyl dehydrogenase: lpdA.
* L-Glutamate <=> 2-Oxoglutarate. 2 L-Glutamate + NADP+ <=> L-Glutamine + 2-Oxoglutarate + NADPH + H+ (R00114, EC 1.4.1.13). Catalysed by glutamate synthase (NADPH) small chain: D7I46_04325.
* L-Glutamate <=> L-Glutamyl 5-phosphate. ATP + L-Glutamate <=> ADP + L-Glutamyl 5-phosphate (R00239, EC 2.7.2.11). Catalysed by glutamate 5-kinase: proB (D7I46_05895).
* L-Glutamate <=> N-Acetyl-L-glutamate. Acetyl-CoA + L-Glutamate <=> CoA + N-Acetyl-L-glutamate (R00259, EC 2.3.1.1). Catalysed by glutamate N-acetyltransferase / amino-acid N-acetyltransferase: argJ (D7I46_03710).
* N-Acetyl-L-glutamate <=> N-Acetyl-L-glutamate 5-phosphate. ATP + N-Acetyl-L-glutamate <=> ADP + N-Acetyl-L-glutamate 5-phosphate (R02649, EC 2.7.2.8). Catalysed by acetylglutamate kinase: argB (D7I46_03720).
* Coproporphyrinogen III <=> Coproporphyrin III. Coproporphyrinogen III + 3 Oxygen <=> Coproporphyrin III + 3 Hydrogen peroxide (R04178, EC 1.3.3.15). Catalysed by protoporphyrinogen/coproporphyrinogen III oxidase: hemY.
* 3-Phospho-D-glycerate <=> 3-Phospho-D-glyceroyl phosphate. ATP + 3-Phospho-D-glycerate <=> ADP + 3-Phospho-D-glyceroyl phosphate (R01512, EC 2.7.2.3). Catalysed by phosphoglycerate kinase: D7I46_11350.
* 3-Phospho-D-glycerate <=> 3-Phosphonooxypyruvate. 3-Phospho-D-glycerate + NAD+ <=> 3-Phosphonooxypyruvate + NADH + H+ (R01513, EC 1.1.1.95). Catalysed by D-3-phosphoglycerate dehydrogenase / 2-oxoglutarate reductase: D7I46_03125.
* L-Serine <=> Pyruvate. L-Serine <=> Pyruvate + Ammonia (R00220, EC 4.3.1.17, 4.3.1.19). Catalysed by L-serine dehydratase: sdaAA (D7I46_05570), sdaAB (D7I46_05575); threonine dehydratase: ilvA (D7I46_03800).
* O-Phospho-L-serine <=> 3-Phosphonooxypyruvate. O-Phospho-L-serine + 2-Oxoglutarate <=> 3-Phosphonooxypyruvate + L-Glutamate (R04173, EC 2.6.1.52). Catalysed by phosphoserine aminotransferase: serC (D7I46_03120).
* L-Cystathionine <=> L-Homocysteine. L-Cystathionine + H2O <=> L-Homocysteine + Ammonia + Pyruvate (R01286, EC 4.4.1.13). Catalysed by cysteine-S-conjugate beta-lyase: D7I46_02535; cysteine-S-conjugate beta-lyase: D7I46_07665.
* 2-(2'-Methylthio)ethylmalic acid <=> 3-(2'-Methylthio)ethylmalic acid (R08620, EC 4.2.1.170). Catalysed by 3-isopropylmalate/(R)-2-methylmalate dehydratase large subunit: leuC.
* 2-Oxo-5-methylthiopentanoic acid <=> Homomethionine. 2-Oxo-5-methylthiopentanoic acid + L-Amino acid <=> Homomethionine + 2-Oxo acid (R08622, EC 2.6.1.-). Catalysed by branched-chain amino acid aminotransferase: D7I46_04335.
* L-Homocysteine <=> L-Methionine. 5-Methyltetrahydropteroyltri-L-glutamate + L-Homocysteine <=> Tetrahydropteroyltri-L-glutamate + L-Methionine (R04405, EC 2.1.1.14). Catalysed by 5-methyltetrahydropteroyltriglutamate--homocysteine methyltransferase: D7I46_04160.
* D-Glycerate <=> 2-Phospho-D-glycerate. D-Glycerate + ATP <=> 2-Phospho-D-glycerate + ADP (R08572, EC 2.7.1.165). Catalysed by glycerate 2-kinase: D7I46_05360.
* 2-Phospho-D-glycerate <=> Phosphoenolpyruvate. 2-Phospho-D-glycerate <=> Phosphoenolpyruvate + H2O (R00658, EC 4.2.1.11). Catalysed by enolase 1/2/3: D7I46_00595, D7I46_03630.
* 2-Phospho-D-glycerate <=> 3-Phospho-D-glycerate (R01518, EC 5.4.2.11). Catalysed by 2,3-bisphosphoglycerate-dependent phosphoglycerate mutase: D7I46_02600, D7I46_12170.
* Ammonia <=> Carbamoyl phosphate. ATP + Ammonia + HCO3- <=> ADP + Carbamoyl phosphate + H2O (R00150, EC 2.7.2.2). Catalysed by carbamate kinase: arcC (D7I46_08125), arcC (D7I46_10330).
* Ammonia <=> L-Glutamine. L-Glutamine + H2O <=> L-Glutamate + Ammonia (R00256, EC 3.5.1.2, 6.3.5.5). Catalysed by carbamoyl-phosphate synthase small subunit: D7I46_05830; phosphoribosylformylglycinamidine synthase subunit PurQ / glutaminase: purQ (D7I46_02255).
* L-Proline <=> (S)-1-Pyrroline-5-carboxylate. L-Proline + NAD+ <=> (S)-1-Pyrroline-5-carboxylate + NADH + H+ (R01248, EC 1.5.1.2). Catalysed by pyrroline-5-carboxylate reductase: D7I46_07455.
* L-Proline <=> (S)-1-Pyrroline-5-carboxylate. L-Proline + NADP+ <=> (S)-1-Pyrroline-5-carboxylate + NADPH + H+ (R01251, EC 1.5.1.2). Catalysed by pyrroline-5-carboxylate reductase: D7I46_07455.
* ATP + Glycerol <=> ADP + sn-Glycerol 3-phosphate (R00847, EC 2.7.1.30). Catalysed by glycerol kinase: glpK (D7I46_03035).
* Links Triacylglycerol and 1,2-Diacyl-sn-glycerol. Triacylglycerol + H2O <=> 1,2-Diacyl-sn-glycerol + Fatty acid (R02250, EC 3.1.1.3). Catalysed by triacylglycerol lipase: D7I46_06980.
* Phosphatidate <=> CDP-diacylglycerol. CTP + Phosphatidate <=> Diphosphate + CDP-diacylglycerol (R01799, EC 2.7.7.41). Catalysed by phosphatidate cytidylyltransferase: D7I46_08945.
* Phosphatidate <=> 1-Acyl-sn-glycerol 3-phosphate. Phosphatidate + CoA <=> 1-Acyl-sn-glycerol 3-phosphate + Acyl-CoA (R02241, EC 2.3.1.51). Catalysed by 1-acyl-sn-glycerol-3-phosphate acyltransferase: D7I46_10650.
* 1,2-Diacyl-sn-glycerol <=> Phosphatidate. ATP + 1,2-Diacyl-sn-glycerol <=> ADP + Phosphatidate (R02240, EC 2.7.1.107). Catalysed by diacylglycerol kinase (ATP): D7I46_12670.
* L-Glutamate 5-semialdehyde <=> L-Glutamyl 5-phosphate. L-Glutamate 5-semialdehyde + Orthophosphate + NADP+ <=> L-Glutamyl 5-phosphate + NADPH + H+ (R03313, EC 1.2.1.41). Catalysed by glutamate-5-semialdehyde dehydrogenase: D7I46_05890.
* N-Acetyl-L-glutamate 5-semialdehyde <=> N-Acetyl-L-glutamate 5-phosphate. N-Acetyl-L-glutamate 5-semialdehyde + Orthophosphate + NADP+ <=> N-Acetyl-L-glutamate 5-phosphate + NADPH + H+ (R03443, EC 1.2.1.38). Catalysed by N-acetyl-gamma-glutamyl-phosphate reductase: D7I46_03705.
* sn-Glycerol 3-phosphate <=> Glycerone phosphate. sn-Glycerol 3-phosphate + NAD+ <=> Glycerone phosphate + NADH + H+ (R00842, EC 1.1.1.94). Catalysed by glycerol-3-phosphate dehydrogenase (NAD(P)+): D7I46_03160.
* sn-Glycerol 3-phosphate <=> Glycerone phosphate. sn-Glycerol 3-phosphate + NADP+ <=> Glycerone phosphate + NADPH + H+ (R00844, EC 1.1.1.94). Catalysed by glycerol-3-phosphate dehydrogenase (NAD(P)+): D7I46_03160.
* sn-Glycerol 3-phosphate <=> Glycerone phosphate. sn-Glycerol 3-phosphate + FAD <=> Glycerone phosphate + FADH2 (R00848, EC 1.1.5.3). Catalysed by glycerol-3-phosphate dehydrogenase: D7I46_03030.
* sn-Glycerol 3-phosphate <=> 1-Acyl-sn-glycerol 3-phosphate. Acyl phosphate + sn-Glycerol 3-phosphate <=> 1-Acyl-sn-glycerol 3-phosphate + Orthophosphate (R12241, EC 2.3.1.275). Catalysed by acyl phosphate:glycerol-3-phosphate acyltransferase: plsY (D7I46_04675).
* D-Ribulose 5-phosphate <=> D-Xylulose 5-phosphate (R01529, EC 5.1.3.1). Catalysed by ribulose-phosphate 3-epimerase: D7I46_07720.
* 2-Polyprenyl-6-methoxy-1,4-benzoquinone <=> 2-Polyprenyl-3-methyl-6-methoxy-1,4-benzoquinone. 2-Polyprenyl-6-methoxy-1,4-benzoquinone + S-Adenosyl-L-methionine <=> 2-Polyprenyl-3-methyl-6-methoxy-1,4-benzoquinone + S-Adenosyl-L-homocysteine (R08774). Catalysed by demethylmenaquinone methyltransferase / 2-methoxy-6-polyprenyl-1,4-benzoquinol methylase: D7I46_06195.
* D-Fructose 6-phosphate <=> D-Fructose 1,6-bisphosphate. ATP + D-Fructose 6-phosphate <=> ADP + D-Fructose 1,6-bisphosphate (R00756, EC 2.7.1.11). Catalysed by 6-phosphofructokinase 1: pfkA (D7I46_03180).
* D-Fructose 1,6-bisphosphate <=> Glycerone phosphate + D-Glyceraldehyde 3-phosphate (R01068, EC 4.1.2.13). Catalysed by fructose-bisphosphate aldolase, class II: D7I46_04530, D7I46_07560.
* D-Glyceraldehyde 3-phosphate <=> Glycerone phosphate (R01015, EC 5.3.1.1). Catalysed by triosephosphate isomerase (TIM): D7I46_04145.
* D-Glyceraldehyde 3-phosphate <=> 3-Phospho-D-glyceroyl phosphate. D-Glyceraldehyde 3-phosphate + Orthophosphate + NAD+ <=> 3-Phospho-D-glyceroyl phosphate + NADH + H+ (R01061, EC 1.2.1.12). Catalysed by glyceraldehyde 3-phosphate dehydrogenase (phosphorylating): gap (D7I46_00220), gap (D7I46_09885).
* D-Glyceraldehyde 3-phosphate + D-Fructose 6-phosphate <=> D-Erythrose 4-phosphate + D-Xylulose 5-phosphate. D-Fructose 6-phosphate + D-Glyceraldehyde 3-phosphate <=> D-Erythrose 4-phosphate + D-Xylulose 5-phosphate (R01067, EC 2.2.1.1). Catalysed by transketolase: tkt (D7I46_05975).
* D-Glyceraldehyde 3-phosphate + Sedoheptulose 7-phosphate <=> D-Xylulose 5-phosphate + D-Ribose 5-phosphate. Sedoheptulose 7-phosphate + D-Glyceraldehyde 3-phosphate <=> D-Ribose 5-phosphate + D-Xylulose 5-phosphate (R01641, EC 2.2.1.1). Catalysed by transketolase: tkt.
* D-Ribose 5-phosphate <=> 5-Phospho-alpha-D-ribose 1-diphosphate. ATP + D-Ribose 5-phosphate <=> AMP + 5-Phospho-alpha-D-ribose 1-diphosphate (R01049, EC 2.7.6.1). Catalysed by ribose-phosphate pyrophosphokinase: D7I46_05655, D7I46_07245.
* D-Ribose 5-phosphate <=> D-Ribulose 5-phosphate (R01056, EC 5.3.1.6). Catalysed by ribose 5-phosphate isomerase A: rpiA (D7I46_09790).
* D-Fructose 6-phosphate <=> D-Fructose 1,6-bisphosphate. D-Fructose 1,6-bisphosphate + H2O <=> D-Fructose 6-phosphate + Orthophosphate (R00762, EC 3.1.3.11). Catalysed by fructose-1,6-bisphosphatase III: D7I46_11360.
* 2-Oxoadipate <=> Glutaryl-CoA. 2-Oxoadipate + CoA + NAD+ <=> Glutaryl-CoA + CO2 + NADH + H+ (R01933, EC 1.2.1.-). Catalysed by dihydrolipoyl dehydrogenase: lpdA.
* Indole <=> L-Tryptophan. L-Serine + Indole <=> L-Tryptophan + H2O (R00674, EC 4.2.1.20). Catalysed by tryptophan synthase alpha chain: D7I46_02670; tryptophan synthase beta chain: trpB.
* L-Arginine <=> L-Citrulline. L-Arginine + H2O <=> L-Citrulline + Ammonia (R00552, EC 3.5.3.6). Catalysed by arginine deiminase: arcA (D7I46_08140).
* Agmatine <=> N-Carbamoylputrescine. Agmatine + H2O <=> N-Carbamoylputrescine + Ammonia (R01416, EC 3.5.3.12). Catalysed by agmatine deiminase: aguA (D7I46_10325).
* Prephenate <=> 3-(4-Hydroxyphenyl)pyruvate. Prephenate + NAD+ <=> 3-(4-Hydroxyphenyl)pyruvate + CO2 + NADH + H+ (R01728, EC 1.3.1.12). Catalysed by prephenate dehydrogenase: D7I46_06525.
* (S)-Malate <=> Fumarate. (S)-Malate <=> Fumarate + H2O (R01082, EC 4.2.1.2). Catalysed by fumarate hydratase, class II: D7I46_00840.
* alpha-D-Glucose 6-phosphate <=> beta-D-Glucose 6-phosphate (R02739, EC 5.3.1.9). Catalysed by glucose-6-phosphate isomerase: D7I46_09165.
* beta-D-Glucose 6-phosphate <=> D-Glucono-1,5-lactone 6-phosphate. beta-D-Glucose 6-phosphate + NADP+ <=> D-Glucono-1,5-lactone 6-phosphate + NADPH + H+ (R02736, EC 1.1.1.363, 1.1.1.49). Catalysed by glucose-6-phosphate 1-dehydrogenase: D7I46_09735.
* D-Glucono-1,5-lactone 6-phosphate <=> 6-Phospho-D-gluconate. D-Glucono-1,5-lactone 6-phosphate + H2O <=> 6-Phospho-D-gluconate (R02035, EC 3.1.1.31). Catalysed by 6-phosphogluconolactonase: D7I46_09090.
* 6-Phospho-D-gluconate <=> D-Ribulose 5-phosphate. 6-Phospho-D-gluconate + NADP+ <=> D-Ribulose 5-phosphate + CO2 + NADPH + H+ (R01528, EC 1.1.1.44). Catalysed by 6-phosphogluconate dehydrogenase: gnd (D7I46_09280).
* 6-Phospho-D-gluconate <=> D-Ribulose 5-phosphate. 6-Phospho-D-gluconate + NAD+ <=> D-Ribulose 5-phosphate + CO2 + NADH + H+ (R10221, EC 1.1.1.343). Catalysed by 6-phosphogluconate dehydrogenase: gnd.
* beta-D-Glucose 6-phosphate <=> D-Glucono-1,5-lactone 6-phosphate. beta-D-Glucose 6-phosphate + NAD+ <=> D-Glucono-1,5-lactone 6-phosphate + NADH + H+ (R10907, EC 1.1.1.363). Catalysed by glucose-6-phosphate 1-dehydrogenase: D7I46_09735.
* alpha-D-Glucose 6-phosphate <=> beta-D-Fructose 6-phosphate (R02740, EC 5.3.1.9). Catalysed by glucose-6-phosphate isomerase: D7I46_09165.
* alpha-D-Glucose 6-phosphate <=> D-Fructose 6-phosphate (R13199, EC 5.3.1.9). Catalysed by glucose-6-phosphate isomerase: D7I46_09165.
* D-Glucose 6-phosphate <=> D-Glucose. ATP + D-Glucose <=> ADP + D-Glucose 6-phosphate (R00299, EC 2.7.1.2). Catalysed by glucokinase: D7I46_08080.
* D-Gluconic acid <=> 6-Phospho-D-gluconate. ATP + D-Gluconic acid <=> ADP + 6-Phospho-D-gluconate (R01737, EC 2.7.1.12). Catalysed by gluconokinase: gntK (D7I46_09275).
* D-Glucose 6-phosphate <=> D-Fructose 6-phosphate (R00771, EC 5.3.1.9). Catalysed by glucose-6-phosphate isomerase: D7I46_09165.
* 1D-myo-Inositol 3-phosphate <=> myo-Inositol. 1D-myo-Inositol 3-phosphate + H2O <=> myo-Inositol + Orthophosphate (R01187, EC 3.1.3.25). Catalysed by myo-inositol-1(or 4)-monophosphatase: D7I46_00080.
* Starch <=> D-Glucose 1-phosphate. Starch + Orthophosphate <=> Amylose + D-Glucose 1-phosphate (R02111, EC 2.4.1.1). Catalysed by glycogen phosphorylase: D7I46_00750; 4-alpha-glucanotransferase: D7I46_00730, D7I46_08805.
* Starch <=> Maltose + Dextrin. Starch <=> Dextrin + Maltose (R02112, EC 3.2.1.1, 3.2.1.133). Catalysed by alpha-amylase: D7I46_06250; cyclomaltodextrinase / maltogenic alpha-amylase / neopullulanase: D7I46_06270.
* Maltodextrin <=> Maltose. Maltodextrin + H2O <=> Maltose (R11262, EC 3.2.1.1, 3.2.1.133). Catalysed by alpha-amylase: D7I46_06250; cyclomaltodextrinase / maltogenic alpha-amylase / neopullulanase: D7I46_06270.
* alpha,alpha-Trehalose <=> D-Glucose. alpha,alpha-Trehalose + Orthophosphate <=> D-Glucose + beta-D-Glucose 1-phosphate (R02727, EC 2.4.1.64). Catalysed by alpha,alpha-trehalose phosphorylase: D7I46_12835.
* L-Homoserine <=> O-Succinyl-L-homoserine. Succinyl-CoA + L-Homoserine <=> CoA + O-Succinyl-L-homoserine (R01777, EC 2.3.1.46). Catalysed by homoserine O-succinyltransferase/O-acetyltransferase: D7I46_07675.
* O-Succinyl-L-homoserine <=> Succinate + L-Cystathionine. O-Succinyl-L-homoserine + L-Cysteine <=> L-Cystathionine + Succinate (R03260, EC 2.5.1.48). Catalysed by cystathionine gamma-synthase: D7I46_07670.
* L-Threonine <=> 2-Oxobutanoate. L-Threonine <=> 2-Oxobutanoate + Ammonia (R00996, EC 4.3.1.19). Catalysed by threonine dehydratase: ilvA.
* Penicillin <=> 6-Aminopenicillanate. Penicillin + H2O <=> Carboxylate + 6-Aminopenicillanate (R02170, EC 3.5.1.11). Catalysed by penicillin V amidase: D7I46_04140.
* Fe-coproporphyrin III <=> Coproporphyrin III. Fe-coproporphyrin III + 2 H+ <=> Coproporphyrin III + Fe2+ (R11329, EC 4.99.1.9). Catalysed by protoporphyrin/coproporphyrin ferrochelatase: D7I46_02880, hemH.
* Aminofructose 6-phosphate <=> Iminoerythrose 4-phosphate. Aminofructose 6-phosphate + D-Ribose 5-phosphate <=> Iminoerythrose 4-phosphate + Sedoheptulose 7-phosphate (R06590, EC 2.2.1.1). Catalysed by transketolase: tkt.
* AMP <=> ADP. ATP + AMP <=> 2 ADP (R00127, EC 2.7.4.3). Catalysed by adenylate kinase: D7I46_08410.
* IMP <=> 1-(5'-Phosphoribosyl)-5-formamido-4-imidazolecarboxamide. IMP + H2O <=> 1-(5'-Phosphoribosyl)-5-formamido-4-imidazolecarboxamide (R01127, EC 3.5.4.10). Catalysed by phosphoribosylaminoimidazolecarboxamide formyltransferase / IMP cyclohydrolase: purH (D7I46_02380).
* IMP <=> Xanthosine 5'-phosphate. IMP + NAD+ + H2O <=> Xanthosine 5'-phosphate + NADH + H+ (R01130, EC 1.1.1.205). Catalysed by IMP dehydrogenase: guaB (D7I46_11245).
* Xanthosine 5'-phosphate <=> Xanthine. Xanthosine 5'-phosphate + Diphosphate <=> Xanthine + 5-Phospho-alpha-D-ribose 1-diphosphate (R02142, EC 2.4.2.22, 2.4.2.8). Catalysed by hypoxanthine phosphoribosyltransferase: hpt (D7I46_02375), hpt (D7I46_10140); xanthine phosphoribosyltransferase: D7I46_04025.
* Xanthosine <=> Xanthine. Xanthosine + Orthophosphate <=> Xanthine + alpha-D-Ribose 1-phosphate (R02297, EC 2.4.2.1). Catalysed by purine-nucleoside phosphorylase: deoD (D7I46_05075).
* L-Asparagine <=> L-Aspartate. L-Asparagine + H2O <=> L-Aspartate + Ammonia (R00485, EC 3.5.1.1). Catalysed by L-asparaginase: D7I46_01705.
* L-Asparagine <=> L-Aspartate. ATP + L-Aspartate + L-Glutamine + H2O <=> AMP + Diphosphate + L-Asparagine + L-Glutamate (R00578, EC 6.3.5.4). Catalysed by asparagine synthase (glutamine-hydrolysing): asnB (D7I46_09765), D7I46_12250.
* N-Acetylornithine <=> L-Ornithine. N-Acetylornithine + H2O <=> Acetate + L-Ornithine (R00669, EC 3.5.1.16). Catalysed by acetylornithine deacetylase: D7I46_00250, D7I46_12330.
* (S)-Lactate <=> Pyruvate. (S)-Lactate + NAD+ <=> Pyruvate + NADH + H+ (R00703, EC 1.1.1.27). Catalysed by L-lactate dehydrogenase: D7I46_03190.
* Ethanol <=> Acetaldehyde. Ethanol + NAD+ <=> Acetaldehyde + NADH + H+ (R00754, EC 1.1.1.1). Catalysed by acetaldehyde dehydrogenase / alcohol dehydrogenase: D7I46_09095.
* 5-Phosphoribosylamine <=> 5-Phospho-alpha-D-ribose 1-diphosphate. 5-Phosphoribosylamine + Diphosphate + L-Glutamate <=> L-Glutamine + 5-Phospho-alpha-D-ribose 1-diphosphate + H2O (R01072, EC 2.4.2.14). Catalysed by amidophosphoribosyltransferase: D7I46_02305.
* L-Leucine <=> 4-Methyl-2-oxopentanoate. L-Leucine + 2-Oxoglutarate <=> 4-Methyl-2-oxopentanoate + L-Glutamate (R01090, EC 2.6.1.42). Catalysed by branched-chain amino acid aminotransferase: D7I46_04335.
* alpha-D-Glucose <=> beta-D-Glucose (R01602, EC 5.1.3.3). Catalysed by aldose 1-epimerase: D7I46_02995, D7I46_07885.
* beta-D-Glucose <=> beta-D-Glucose 6-phosphate. ATP + beta-D-Glucose <=> ADP + beta-D-Glucose 6-phosphate (R01600, EC 2.7.1.2). Catalysed by glucokinase: D7I46_08080.
* Apo-[acyl-carrier protein] <=> Acyl-carrier protein. CoA + Apo-[acyl-carrier protein] <=> Adenosine 3',5'-bisphosphate + Acyl-carrier protein (R01625, EC 2.7.8.7). Catalysed by holo-[acyl-carrier protein] synthase: D7I46_05445.
* alpha-D-Glucose <=> alpha-D-Glucose 6-phosphate. ATP + alpha-D-Glucose <=> ADP + alpha-D-Glucose 6-phosphate (R01786, EC 2.7.1.2). Catalysed by glucokinase: D7I46_08080.
* N-Acetylornithine <=> N-Acetyl-L-glutamate 5-semialdehyde. N-Acetylornithine + 2-Oxoglutarate <=> N-Acetyl-L-glutamate 5-semialdehyde + L-Glutamate (R02283, EC 2.6.1.11). Catalysed by acetylornithine/N-succinyldiaminopimelate aminotransferase: D7I46_03715.
* Prunasin <=> Mandelonitrile. Prunasin + H2O <=> Mandelonitrile + D-Glucose (R02558, EC 3.2.1.21). Catalysed by beta-glucosidase: D7I46_05760.
* N6-Acetyl-LL-2,6-diaminoheptanedioate <=> LL-2,6-Diaminoheptanedioate. N6-Acetyl-LL-2,6-diaminoheptanedioate + H2O <=> Acetate + LL-2,6-Diaminoheptanedioate (R02733, EC 3.5.1.47). Catalysed by N-acetyldiaminopimelate deacetylase: D7I46_11605.
* (R,R)-Butane-2,3-diol <=> (R)-Acetoin. (R,R)-Butane-2,3-diol + NAD+ <=> (R)-Acetoin + NADH + H+ (R02946, EC 1.1.1.4). Catalysed by meso-butanediol dehydrogenase / (S,S)-butanediol dehydrogenase / diacetyl reductase: D7I46_05180.
* Prunasin <=> Amygdalin. Prunasin + D-Glucose <=> Amygdalin + H2O (R02985, EC 3.2.1.21). Catalysed by beta-glucosidase: D7I46_05760.
* (S,S)-Butane-2,3-diol <=> (S)-Acetoin. (S,S)-Butane-2,3-diol + NAD+ <=> (S)-Acetoin + NADH + H+ (R03707, EC 1.1.1.76). Catalysed by meso-butanediol dehydrogenase / (S,S)-butanediol dehydrogenase / diacetyl reductase: D7I46_05180.
* 5-Phosphoribosylamine <=> 5'-Phosphoribosylglycinamide. ATP + 5-Phosphoribosylamine + Glycine <=> ADP + Orthophosphate + 5'-Phosphoribosylglycinamide (R04144, EC 6.3.4.13). Catalysed by phosphoribosylamine---glycine ligase: purD (D7I46_02420).
* 5'-Phosphoribosylglycinamide <=> 5'-Phosphoribosyl-N-formylglycinamide. 10-Formyltetrahydrofolate + 5'-Phosphoribosylglycinamide <=> Tetrahydrofolate + 5'-Phosphoribosyl-N-formylglycinamide (R04325, EC 2.1.2.2). Catalysed by phosphoribosylglycinamide formyltransferase 1: purN (D7I46_02365).
* 5'-Phosphoribosyl-N-formylglycinamide <=> 2-(Formamido)-N1-(5'-phosphoribosyl)acetamidine. ATP + 5'-Phosphoribosyl-N-formylglycinamide + L-Glutamine + H2O <=> ADP + Orthophosphate + 2-(Formamido)-N1-(5'-phosphoribosyl)acetamidine + L-Glutamate (R04463, EC 6.3.5.3). Catalysed by phosphoribosylformylglycinamidine synthase subunit PurS: purS (D7I46_02250); phosphoribosylformylglycinamidine synthase subunit PurQ / glutaminase: purQ; phosphoribosylformylglycinamidine synthase subunit PurL: purL (D7I46_02260).
* Aminoimidazole ribotide <=> 5-Carboxyamino-1-(5-phospho-D-ribosyl)imidazole. ATP + Aminoimidazole ribotide + HCO3- <=> ADP + Orthophosphate + 5-Carboxyamino-1-(5-phospho-D-ribosyl)imidazole (R07404, EC 6.3.4.18). Catalysed by 5-(carboxyamino)imidazole ribonucleotide synthase: purK (D7I46_02440).
* 5-Carboxyamino-1-(5-phospho-D-ribosyl)imidazole <=> 1-(5-Phospho-D-ribosyl)-5-amino-4-imidazolecarboxylate (R07405, EC 5.4.99.18). Catalysed by 5-(carboxyamino)imidazole ribonucleotide mutase: purE (D7I46_02435).
* 1-(5-Phospho-D-ribosyl)-5-amino-4-imidazolecarboxylate <=> 1-(5'-Phosphoribosyl)-5-amino-4-(N-succinocarboxamide)-imidazole. ATP + 1-(5-Phospho-D-ribosyl)-5-amino-4-imidazolecarboxylate + L-Aspartate <=> ADP + Orthophosphate + 1-(5'-Phosphoribosyl)-5-amino-4-(N-succinocarboxamide)-imidazole (R04591, EC 6.3.2.6). Catalysed by phosphoribosylaminoimidazole-succinocarboxamide synthase: D7I46_02245.
* 1-(5'-Phosphoribosyl)-5-amino-4-(N-succinocarboxamide)-imidazole <=> 1-(5'-Phosphoribosyl)-5-amino-4-imidazolecarboxamide. 1-(5'-Phosphoribosyl)-5-amino-4-(N-succinocarboxamide)-imidazole <=> Fumarate + 1-(5'-Phosphoribosyl)-5-amino-4-imidazolecarboxamide (R04559, EC 4.3.2.2). Catalysed by adenylosuccinate lyase: purB (D7I46_06065).
* 1-(5'-Phosphoribosyl)-5-amino-4-imidazolecarboxamide <=> 1-(5'-Phosphoribosyl)-5-formamido-4-imidazolecarboxamide. 10-Formyltetrahydrofolate + 1-(5'-Phosphoribosyl)-5-amino-4-imidazolecarboxamide <=> Tetrahydrofolate + 1-(5'-Phosphoribosyl)-5-formamido-4-imidazolecarboxamide (R04560, EC 2.1.2.3). Catalysed by phosphoribosylaminoimidazolecarboxamide formyltransferase / IMP cyclohydrolase: purH.
* N6-Acetyl-LL-2,6-diaminoheptanedioate <=> N-Acetyl-L-2-amino-6-oxopimelate. N6-Acetyl-LL-2,6-diaminoheptanedioate + 2-Oxoglutarate <=> N-Acetyl-L-2-amino-6-oxopimelate + L-Glutamate (R04467, EC 2.6.1.-). Catalysed by aminotransferase: D7I46_10225.
* 2-Octaprenyl-6-methoxy-1,4-benzoquinone <=> 2-Octaprenyl-3-methyl-6-methoxy-1,4-benzoquinone. 2-Octaprenyl-6-methoxy-1,4-benzoquinone + S-Adenosyl-L-methionine <=> 2-Octaprenyl-3-methyl-6-methoxy-1,4-benzoquinone + S-Adenosyl-L-homocysteine (R04990). Catalysed by demethylmenaquinone methyltransferase / 2-methoxy-6-polyprenyl-1,4-benzoquinol methylase: D7I46_06195.
* meso-2,3-Butanediol <=> (R)-Acetoin. meso-2,3-Butanediol + NAD+ <=> (R)-Acetoin + NADH + H+ (R10505, EC 1.1.1.-). Catalysed by meso-butanediol dehydrogenase / (S,S)-butanediol dehydrogenase / diacetyl reductase: D7I46_05180.
* Links Sinigrin and Sinigrin-6-phosphate. Sinigrin + Protein N(pi)-phospho-L-histidine <=> Sinigrin-6-phosphate + Protein histidine (R13791, EC 2.7.1.-). Catalysed by beta-glucoside PTS system EIICBA component: D7I46_02680, D7I46_06210, D7I46_12715.
* UDP-glucose <=> D-Glucose 1-phosphate. UTP + D-Glucose 1-phosphate <=> Diphosphate + UDP-glucose (R00289, EC 2.7.7.9). Catalysed by UTP--glucose-1-phosphate uridylyltransferase: galU (D7I46_03155).
* D-Fructose <=> D-Fructose 6-phosphate. ATP + D-Fructose <=> ADP + D-Fructose 6-phosphate (R00760, EC 2.7.1.4). Catalysed by fructokinase: D7I46_02510.
* Sucrose <=> D-Fructose. Sucrose + H2O <=> D-Fructose + D-Glucose (R00801, EC 3.2.1.20). Catalysed by alpha-glucosidase: D7I46_06245.
* Enzyme N6-(dihydrolipoyl)lysine + NAD+ <=> Enzyme N6-(lipoyl)lysine + NADH + H+ (R07618, EC 1.8.1.4). Catalysed by dihydrolipoyl dehydrogenase: lpdA.
* Sinigrin-6-phosphate + H2O <=> Allyl isothiocyanate + Sulfate + D-Glucose 6-phosphate (R13792, EC 3.2.1.86). Catalysed by 6-phospho-beta-glucosidase: D7I46_02500, D7I46_02685, D7I46_04395, D7I46_05605, D7I46_06205, D7I46_07065, D7I46_10920, D7I46_12650.

## Other genes on the map
* plsX (D7I46_10365): phosphate acyltransferase PlsX [K03621; EC 2.3.1.274]

## Modules complete in this genome
* Valine/isoleucine biosynthesis, pyruvate => valine / 2-oxobutanoate => isoleucine (M00019)
* Cysteine biosynthesis, serine => cysteine (M00021)
* C10-C20 isoprenoid biosynthesis, bacteria (M00364)
* Histidine biosynthesis, PRPP => histidine (M00026)
* Menaquinone biosynthesis, chorismate (+ polyprenyl-PP) => menaquinol (M00116)
* Threonine biosynthesis, aspartate => homoserine => threonine (M00018)
* Leucine biosynthesis, 2-oxoisovalerate => 2-oxoisocaproate (M00432)
* dTDP-L-Rha biosynthesis, Glc-1P => dTDP-L-Rha (M00793)
